GCA_003315195.1 (dienerlab/2026_strain_course): tunicamycin biosynthesis
Organism: an organism or community that the file does not name
30 reactions and 2 genes.

reaction | equation | compartment | EC | gene rule | PMID
NAD+ phosphohydrolase | H2O + NAD => 2 H+ + AMP + Nicotinamide ribonucleotide | cytosol | 3.6.1.23, 3.6.1.9 | QNRV01000006_1_66 | -
Nicotinamide ribonucleotide phosphohydrolase | H2O + Nicotinamide ribonucleotide => Phosphate + N-Ribosylnicotinamide | cytosol | 3.1.3.5 | QNRV01000004_1_101 | -
FAD nucleotidohydrolase | H2O + FAD => 2 H+ + AMP + FMN | cytosol | 3.6.1.23, 3.6.1.9 | QNRV01000006_1_66 | -
Adenosine 5'-monophosphate phosphohydrolase | H2O + AMP => Phosphate + Adenosine | cytosol | 3.1.3.5 | QNRV01000004_1_101 | -
UDP-glucose glucophosphohydrolase | H2O + UDP-glucose => 2 H+ + UMP + Glucose-1-phosphate | cytosol | 3.6.1.23, 3.6.1.9 | QNRV01000006_1_66 | -
Uridine 5'-monophosphate phosphohydrolase | H2O + UMP => Phosphate + Uridine | cytosol | 3.1.3.5 | QNRV01000004_1_101 | -
GTP diphosphohydrolase (diphosphate-forming) | H2O + GTP => PPi + 2 H+ + GMP | cytosol | 3.6.1.23, 3.6.1.9 | QNRV01000006_1_66 | -
Guanosine 5'-monophosphate phosphohydrolase | H2O + GMP => Phosphate + Guanosine | cytosol | 3.1.3.5 | QNRV01000004_1_101 | -
3'-phosphoadenylyl-sulfate sulfohydrolase | H2O + 3-phosphoadenylylsulfate => 2 H+ + Adenosine 3-5-bisphosphate + Sulfate | cytosol | 3.6.1.23, 3.6.1.9 | QNRV01000006_1_66 | -
Cytidine-5'-monophosphate phosphohydrolase | H2O + CMP => Phosphate + Cytidine | cytosol | 3.1.3.5 | QNRV01000004_1_101 | -
Uridine triphosphate pyrophosphohydrolase | H2O + UTP => PPi + 2 H+ + UMP | cytosol | 3.6.1.23, 3.6.1.9 | QNRV01000006_1_66 | -
Inosine 5'-triphosphate pyrophosphohydrolase | H2O + ITP => PPi + 2 H+ + IMP | cytosol | 3.6.1.23, 3.6.1.9 | QNRV01000006_1_66 | -
Inosine 5'-monophosphate phosphohydrolase | H2O + IMP => Phosphate + Inosine | cytosol | 3.1.3.5 | QNRV01000004_1_101 | -
Thymidylate 5'-phosphohydrolase | H2O + dTMP => Phosphate + Thymidine | cytosol | 3.1.3.5 | QNRV01000004_1_101 | -
2'-Deoxycytidine 5'-monophosphate phosphohydrolase | H2O + dCMP => Phosphate + Deoxycytidine | cytosol | 3.1.3.5 | QNRV01000004_1_101 | -
2'-Deoxyguanosine 5'-triphosphate diphosphohydrolase | H2O + dGTP => PPi + 2 H+ + dGMP | cytosol | 3.6.1.23, 3.6.1.9 | QNRV01000006_1_66 | -
2'-Deoxyguanosine 5'-monophosphate phosphohydrolase | H2O + dGMP => Phosphate + Deoxyguanosine | cytosol | 3.1.3.5 | QNRV01000004_1_101 | -
2'-Deoxyadenosine 5'-monophosphate phosphohydrolase | H2O + dAMP => Phosphate + Deoxyadenosine | cytosol | 3.1.3.5 | QNRV01000004_1_101 | -
dUTP nucleotidohydrolase | H2O + dUTP => PPi + 2 H+ + dUMP | cytosol | 3.6.1.23, 3.6.1.9 | QNRV01000006_1_66 | -
2'-Deoxyuridine 5'-monophosphate phosphohydrolase | H2O + dUMP => Phosphate + Deoxyuridine | cytosol | 3.1.3.5 | QNRV01000004_1_101 | -
XTP pyrophosphohydrolase | H2O + XTP => PPi + 2 H+ + XMP | cytosol | 3.6.1.23, 3.6.1.9 | QNRV01000006_1_66 | -
Xanthosine 5'-phosphate phosphohydrolase | H2O + XMP => Phosphate + Xanthosine | cytosol | 3.1.3.5 | QNRV01000004_1_101 | -
Deamino-NAD+ nucleotidohydrolase | H2O + Deamido-NAD => 2 H+ + AMP + Nicotinate ribonucleotide | cytosol | 3.6.1.23, 3.6.1.9 | QNRV01000006_1_66 | -
Nicotinate D-ribonucleotide phosphohydrolase | H2O + Nicotinate ribonucleotide => Phosphate + Nicotinate D-ribonucleoside | cytosol | 3.1.3.5 | QNRV01000004_1_101 | -
Dephospho-CoA nucleotidohydrolase | H2O + Dephospho-CoA => 2 H+ + AMP + Phosphopantetheine | cytosol | 3.6.1.23, 3.6.1.9 | QNRV01000006_1_66 | -
2'-Deoxyinosine-5'-triphosphate pyrophosphohydrolase | H2O + dITP => PPi + 2 H+ + dIMP | cytosol | 3.6.1.23, 3.6.1.9 | QNRV01000006_1_66 | -
5'-nucleotidase (dIMP) | H2O + dIMP => Phosphate + Deoxyinosine | cytosol | 3.1.3.5 | QNRV01000004_1_101 | -
5'-ribonucleotide phosphohydrolase | H2O + 5'-Ribonucleotide => Phosphate + H+ + Ribonucleoside | cytosol | 3.1.3.5 | QNRV01000004_1_101 | -
Dinucleotide nucleotidohydrolase | H2O + Dinucleotide => 2 Mononucleotide | cytosol | 3.6.1.23, 3.6.1.9 | QNRV01000006_1_66 | -
inosine triphosphate pyrophosphatase | H2O + 6-Thioinosine-5'-triphosphate => PPi + H+ + 6-Thioinosine 5'-monophosphate | cytosol | 3.6.1.23, 3.6.1.9 | QNRV01000006_1_66 | -